Alanine, aspartate and glutamate metabolism - Metallosphaera sedula Ron 12/II
KEGG pathway mpru00250
Organism: Metallosphaera sedula Ron 12/II (Prokaryotes > Archaea > Thermoproteota > Metallosphaera)
Derived from the reference map by orthology, which does not show that the pathway is active here.
Class: Metabolism > Amino acid metabolism

## Reactions
  4-Aminobutanoate <=> Succinate semialdehyde. 4-Aminobutanoate + 2-Oxoglutarate <=> Succinate semialdehyde + L-Glutamate (R01648, EC 2.6.1.19). Catalysed by 4-aminobutyrate aminotransferase: DFR88_05240.
  L-Glutamate <=> Ammonia + 2-Oxoglutarate. L-Glutamate + NAD+ + H2O <=> 2-Oxoglutarate + Ammonia + NADH + H+ (R00243, EC 1.4.1.3). Catalysed by glutamate dehydrogenase (NAD(P)+): DFR88_07785.
  L-Glutamate <=> Ammonia + 2-Oxoglutarate. L-Glutamate + NADP+ + H2O <=> 2-Oxoglutarate + Ammonia + NADPH + H+ (R00248, EC 1.4.1.3). Catalysed by glutamate dehydrogenase (NAD(P)+): DFR88_07785.
  L-Glutamate => L-Glutamine. ATP + L-Glutamate + Ammonia <=> ADP + Orthophosphate + L-Glutamine (R00253, EC 6.3.1.2). Catalysed by glutamine synthetase: DFR88_03580, glnA (DFR88_10215).
  L-Glutamine => Ammonia + L-Glutamate. L-Glutamine + H2O <=> L-Glutamate + Ammonia (R00256, EC 3.5.1.2, 6.3.5.5). Catalysed by carbamoyl-phosphate synthase large subunit: carB (DFR88_08225); carbamoyl-phosphate synthase small subunit: DFR88_08230; phosphoribosylformylglycinamidine synthase subunit PurQ / glutaminase: purQ (DFR88_08280).
  L-Glutamine => Carbamoyl phosphate. 2 ATP + L-Glutamine + HCO3- + H2O <=> 2 ADP + Orthophosphate + L-Glutamate + Carbamoyl phosphate (R00575, EC 6.3.5.5). Catalysed by carbamoyl-phosphate synthase large subunit: carB; carbamoyl-phosphate synthase small subunit: DFR88_08230.
  2-Oxoglutaramate => 2-Oxoglutarate. 2-Oxoglutaramate + H2O <=> 2-Oxoglutarate + Ammonia (R00269, EC 3.5.1.3). Catalysed by omega-amidase: DFR88_03935.
  L-Glutamine => D-Glucosamine 6-phosphate. L-Glutamine + D-Fructose 6-phosphate <=> L-Glutamate + D-Glucosamine 6-phosphate (R00768, EC 2.6.1.16). Catalysed by glutamine---fructose-6-phosphate transaminase (isomerizing): glmS (DFR88_10265).
  L-Glutamine => 5-Phosphoribosylamine. 5-Phosphoribosylamine + Diphosphate + L-Glutamate <=> L-Glutamine + 5-Phospho-alpha-D-ribose 1-diphosphate + H2O (R01072, EC 2.4.2.14). Catalysed by amidophosphoribosyltransferase: DFR88_08265, purF (DFR88_08270).
  (S)-1-Pyrroline-5-carboxylate <=> L-Glutamate. (S)-1-Pyrroline-5-carboxylate + NAD+ + 2 H2O <=> L-Glutamate + NADH + H+ (R00707, EC 1.2.1.88). Catalysed by 1-pyrroline-5-carboxylate dehydrogenase: DFR88_04775.
  (S)-1-Pyrroline-5-carboxylate <=> L-Glutamate. (S)-1-Pyrroline-5-carboxylate + NADP+ + 2 H2O <=> L-Glutamate + NADPH + H+ (R00708, EC 1.2.1.88). Catalysed by 1-pyrroline-5-carboxylate dehydrogenase: DFR88_04775.
  2-Oxosuccinamate => Oxaloacetate. 2-Oxosuccinamate + H2O <=> Oxaloacetate + Ammonia (R00348, EC 3.5.1.3). Catalysed by omega-amidase: DFR88_03935.
  L-Aspartate <=> Oxaloacetate. L-Aspartate + 2-Oxoglutarate <=> Oxaloacetate + L-Glutamate (R00355, EC 2.6.1.1). Catalysed by aspartate aminotransferase: DFR88_09825.
  L-Asparagine => L-Aspartate. L-Asparagine + H2O <=> L-Aspartate + Ammonia (R00485, EC 3.5.1.1). Catalysed by L-asparaginase / beta-aspartyl-peptidase: DFR88_03155.
  L-Aspartate => N6-(1,2-Dicarboxyethyl)-AMP. GTP + IMP + L-Aspartate <=> GDP + Orthophosphate + N6-(1,2-Dicarboxyethyl)-AMP (R01135, EC 6.3.4.4). Catalysed by adenylosuccinate synthase: DFR88_06620.
  N6-(1,2-Dicarboxyethyl)-AMP => Fumarate. N6-(1,2-Dicarboxyethyl)-AMP <=> Fumarate + AMP (R01083, EC 4.3.2.2). Catalysed by adenylosuccinate lyase: DFR88_06605.
  L-Aspartate => N-Carbamoyl-L-aspartate. Carbamoyl phosphate + L-Aspartate <=> Orthophosphate + N-Carbamoyl-L-aspartate (R01397, EC 2.1.3.2). Catalysed by aspartate carbamoyltransferase catalytic subunit: pyrB (DFR88_08355); aspartate carbamoyltransferase regulatory subunit: DFR88_08360.
  L-Aspartate => N-(L-Arginino)succinate. ATP + L-Citrulline + L-Aspartate <=> AMP + Diphosphate + N-(L-Arginino)succinate (R01954, EC 6.3.4.5). Catalysed by argininosuccinate synthase: DFR88_08240.
  N-(L-Arginino)succinate => Fumarate. N-(L-Arginino)succinate <=> Fumarate + L-Arginine (R01086, EC 4.3.2.1). Catalysed by argininosuccinate lyase: argH (DFR88_08235).
